Mada106 (Talon-Jost/SynCom): menaquinol-6 biosynthesis
Organism: an organism or community that the file does not name
3 reactions and 1 gene.

reaction | equation | compartment | EC | gene rule | PMID
rxn04674_c0: rxn04674 | S-Adenosyl-L-methionine + Demethylphylloquinone -> H+ + S-Adenosyl-homocysteine + Vitamin K1 | cytosol | 2.1.1.163 | gnl_DSMZ_unitig_0_quiver_consensus_439757_440443 | -
rxn08130_c0: S-adenosylmethione:2-demthylmenaquinole methyltransferase (menaquinone 8) | S-Adenosyl-L-methionine + 2-Demethylmenaquinol 8 -> H+ + S-Adenosyl-homocysteine + Menaquinol 8 | cytosol | 2.1.1.163 | gnl_DSMZ_unitig_0_quiver_consensus_439757_440443 | -
rxn25456_c0: RXN-9220 | S-Adenosyl-L-methionine + 2-[(2E,6E,10E,14E,18E)-3,7,11,15,19,23-hexamethyltetracosa-2,6,10,14,18,22-hexaen-1-yl]naphthalene-1,4-diol -> H+ + S-Adenosyl-homocysteine + Menaquinol6 | cytosol | 2.1.1.163 | gnl_DSMZ_unitig_0_quiver_consensus_439757_440443 | -